Cardiolipin Biosynthesis CL(18:2(9Z,12Z)/18:2(9Z,12Z)/18:3(9Z,12Z,15Z)/20:0) (SMP0085270, PW086288)

Organism: Caenorhabditis elegans
Category: Metabolic

Reactions and transport
1. NADH + Dihydroxyacetone phosphate + Hydrogen Ion => NAD + Glycerol 3-phosphate; catalysed by Glycerol-3-phosphate dehydrogenase [NAD(+)], cytoplasmic (gpdh-2)
2. Linoleoyl-CoA + Glycerol 3-phosphate => Coenzyme A + LPA(18:2(9Z,12Z)/0:0); catalysed by Probable glycerol-3-phosphate acyltransferase, mitochondrial (acl-6)
3. Linoleoyl-CoA + LPA(18:2(9Z,12Z)/0:0) => Coenzyme A + PA(18:2(9Z,12Z)/18:2(9Z,12Z)); catalysed by Putative 1-acyl-sn-glycerol-3-phosphate acyltransferase acl-1 (acl-1)
4. Transport: PA(18:2(9Z,12Z)/18:2(9Z,12Z)) [Mitochondrial Outer Membrane] => PA(18:2(9Z,12Z)/18:2(9Z,12Z)) [Mitochondrial Inner Membrane]
5. Cytidine triphosphate + PA(18:2(9Z,12Z)/18:2(9Z,12Z)) => CDP-DG(18:2(9Z,12Z)/18:2(9Z,12Z)) + Pyrophosphate; catalysed by Phosphatidate cytidylyltransferase (cdgs-1); EC 2.7.7.41
6. CDP-DG(18:2(9Z,12Z)/18:2(9Z,12Z)) + Glycerol 3-phosphate => Cytidine monophosphate + PGP(18:2(9Z,12Z)/18:2(9Z,12Z)); catalysed by CDP-diacylglycerol--glycerol-3-phosphate 3-phosphatidyltransferase (pgs-1); EC 2.7.8.5
7. Water + PGP(18:2(9Z,12Z)/18:2(9Z,12Z)) => Phosphate + PG(18:2(9Z,12Z)/18:2(9Z,12Z)); catalysed by Uncharacterized protein (F13D11.3)
8. CDP-DG(18:3(9Z,12Z,15Z)/20:0) + PG(18:2(9Z,12Z)/18:2(9Z,12Z)) => Cytidine monophosphate + CL(18:2(9Z,12Z)/18:2(9Z,12Z)/18:3(9Z,12Z,15Z)/20:0); catalysed by Probable cardiolipin synthase (CMP-forming) (crls-1)

Linked pathways
Glycolysis via Dihydroxyacetone phosphate

Proteins
Probable glycerol-3-phosphate dehydrogenase 2 (gpdh-2, P34517); Probable cardiolipin synthase (CMP-forming) (crls-1, O01916); Uncharacterized protein (F13D11.3, Q19388); CDP-diacylglycerol--glycerol-3-phosphate 3-phosphatidyltransferase (pgs-1, Q9BL79); Phosphatidate cytidylyltransferase (cdgs-1, P53439); Putative 1-acyl-sn-glycerol-3-phosphate acyltransferase acl-1 (acl-1, Q93841); Probable glycerol-3-phosphate acyltransferase, mitochondrial (acl-6, Q22949)

Metabolites
CDP-DG(18:2(9Z,12Z)/18:2(9Z,12Z)); CDP-DG(18:3(9Z,12Z,15Z)/20:0); CL(18:2(9Z,12Z)/18:2(9Z,12Z)/18:3(9Z,12Z,15Z)/20:0); Coenzyme A; Cytidine monophosphate; Cytidine triphosphate; Dihydroxyacetone phosphate; Glycerol 3-phosphate; Hydrogen Ion; LPA(18:2(9Z,12Z)/0:0); Linoleoyl-CoA; NAD; NADH; PA(18:2(9Z,12Z)/18:2(9Z,12Z)); PG(18:2(9Z,12Z)/18:2(9Z,12Z)); PGP(18:2(9Z,12Z)/18:2(9Z,12Z)); Phosphate; Pyrophosphate; Water

Summary
Cardiolipin (CL) is an important component of the inner mitochondrial membrane where it constitutes about 20% of the total lipid composition. It is essential for the optimal function of numerous enzymes that are involved in mitochondrial energy metabolism (Wikipedia). Cardiolipin biosynthesis occurs mainly in the mitochondria, but there also exists an alternative synthesis route for CDP-diacylglycerol that takes place in the endoplasmic reticulum. This second route may supplement this pathway. All membrane-localized enzymes are coloured dark green in the image. First, dihydroxyacetone phosphate (or glycerone phosphate) from glycolysis is used by the cytosolic enzyme glycerol-3-phosphate dehydrogenase [NAD(+)] to synthesize sn-glycerol 3-phosphate. Second, the mitochondrial outer membrane enzyme glycerol-3-phosphate acyltransferase esterifies an acyl-group to the sn-1 position of sn-glycerol 3-phosphate to form 1-acyl-sn-glycerol 3-phosphate (lysophosphatidic acid or LPA). Third, the enzyme 1-acyl-sn-glycerol-3-phosphate acyltransferase converts LPA into phosphatidic acid (PA or 1,2-diacyl-sn-glycerol 3-phosphate) by esterifying an acyl-group to the sn-2 position of the glycerol backbone. PA is then transferred to the inner mitochondrial membrane to continue cardiolipin synthesis. Fourth, magnesium-dependent phosphatidate cytidylyltransferase catalyzes the conversion of PA into CDP-diacylglycerol. Fifth, CDP-diacylglycerol--glycerol-3-phosphate 3-phosphatidyltransferase synthesizes phosphatidylglycerophosphate (PGP). Sixth, phosphatidylglycerophosphatase and protein-tyrosine phosphatase dephosphorylates PGP to form phosphatidylglycerol (PG). Last, cardiolipin synthase catalyzes the synthesis of cardiolipin by transferring a phosphatidyl group from a second CDP-diacylglycerol to PG.